Bradyrhizobium japonicum USDA 110 (ModelSEED/ProjectNotebooks): Porphyrin and chlorophyll metabolism
Organism: Bradyrhizobium diazoefficiens USDA 110
44 reactions and 35 genes.
The model file names no subsystems; reactions are grouped by the subsystem or pathway that their identifiers have in BiGG, VMH, KEGG or MetaCyc, so a group may be only a fragment of its pathway.

reaction | equation | compartment | EC | gene rule | PMID
rxn04047: precorrin-3B C17-methyltransferase | Cobalt-precorrin 3 + S-Adenosyl-L-methionine <-> H+ + S-Adenosyl-homocysteine + Cobalt-precorrin 4 | cytosol | 2.1.1.131 | peg_3267 | -
rxn07589 | Cobalt-precorrin 7 + S-Adenosyl-L-methionine <-> S-Adenosyl-homocysteine + Cobalt-precorrin 8 + CO2 | cytosol | 2.1.1.196 | peg_3269 | -
rxn07588 | Cobalt-precorrin 6B + S-Adenosyl-L-methionine <-> H+ + S-Adenosyl-homocysteine + Cobalt-precorrin 7 | cytosol | 2.1.1.-, 2.1.1.132 | peg_3269 | -
rxn04048: cobalt-precorrin-4 methyltransferase | S-Adenosyl-L-methionine + Cobalt-precorrin 4 <-> S-Adenosyl-homocysteine + Cobalt-precorrin 5 | cytosol | 2.1.1.133 | peg_3271 | -
rxn02775: S-Adenosyl-L-methionine:precorrin-4 C20-methyltransferase | H+ + Precorrin 2 + S-Adenosyl-L-methionine <-> S-Adenosyl-homocysteine + Precorrin 3A | cytosol | 2.1.1.130 | peg_3266 | -
rxn03491: S-Adenosyl-L-methionine:1-precorrin-6Y C5,15-methyltransferase | Precorrin 6B + 2 S-Adenosyl-L-methionine <-> 2 H+ + 2 S-Adenosyl-homocysteine + CO2 + Precorrin 8 | cytosol | 2.1.1.132 | peg_3269 | -
rxn03534: Precorrin 5 <=> Precorrin 6X | Precorrin 5 + S-Adenosyl-L-methionine + H2O <-> 2 H+ + S-Adenosyl-homocysteine + Acetate + Precorrin 6A | cytosol | 2.1.1.152 | peg_3275 | -
rxn03514: S-adenosyl-L-methionine:precorrin-4 C11 methyltransferase | Precorrin 4 + S-Adenosyl-L-methionine <-> H+ + S-Adenosyl-homocysteine + Precorrin 5 | cytosol | 2.1.1.133 | peg_3271 | -
rxn03513: S-Adenosyl-L-methionine:precorrin-3B C17-methyltransferase | Precorrin 3B + S-Adenosyl-L-methionine <-> 2 H+ + S-Adenosyl-homocysteine + Precorrin 4 | cytosol | 2.1.1.131 | peg_3267 | -
rxn02287: S-Adenosyl-L-methionine:uroporphyrin-III C-methyltransferase | 2 S-Adenosyl-L-methionine + UroporphyrinogenIII <-> 2 H+ + 2 S-Adenosyl-homocysteine + Precorrin 2 | cytosol | 2.1.1.107 | peg_1477 or peg_3273 | -
rxn02774: S-Adenosyl-L-methionine:uroporphyrin-III C-methyltransferase | NAD + Precorrin 2 <-> H+ + NADH + Sirohydrochlorin | cytosol | 1.3.1.76 | peg_1477 or peg_3273 | -
rxn02056: S-Adenosyl-L-methionine:uroporphyrin-III C-methyltransferase | 2 H+ + Siroheme <-> Fe2+ + Sirohydrochlorin | cytosol | 4.99.1.4 | peg_1477 | -
rxn00056: Fe(II):oxygen oxidoreductase | 4 H+ + 4 Fe2+ + O2 <-> 2 H2O + 4 fe3 | cytosol | 1.16.3.1 | peg_290 or peg_7374 | -
rxn00224: Protoporphyrin ferro-lyase | Protoporphyrin + Fe2+ <-> 2 H+ + Heme | cytosol | 4.99.1.1 | peg_7752 | -
rxn08707: Heme O synthase | Heme + H2O + Farnesyldiphosphate <-> hemeO + PPi | cytosol | 2.5.1.- | peg_1172 | -
rxn03492: precorrin-6Y:NADP+ oxidoreductase | NADP + Precorrin 6B <-> H+ + NADPH + Precorrin 6A | cytosol | 1.3.1.54 | peg_3268 | -
rxn03512: Precorrin 8X 11,12-methylmutase | H+ + Precorrin 8 <-> Hydrogenobyrinate | cytosol | 5.4.1.2, 5.4.99.61 | peg_3265 | -
rxn04052: precorrin-8X methylmutase | Cobalt-precorrin 8 <-> Cobyrinate | cytosol | 5.4.1.2, 5.4.99.60 | peg_3265 | -
rxn06979 | 2 H2O + 2 ATP + Cobyrinate + 2 L-Glutamine <-> 2 H+ + Cob(II)yrinate diamide + 2 ADP + 2 L-Glutamate + 2 Phosphate | cytosol | 6.3.5.11 | peg_3272 | -
rxn06937: L-Glutamate:tRNA(Glu) ligase (AMP-forming) | H+ + tRNA-Glu + L-Glutamate + ATP -> AMP + PPi + L-Glutamyl-tRNA-Glu | cytosol | 6.1.1.17, 6.1.1.24 | peg_4838 | -
rxn03540: adenosylcobyric acid synthase (glutamine-hydrolysing) | Adenosyl cobyrinate diamide + 4 H2O + 4 ATP + 4 L-Glutamine <-> 4 H+ + 4 ADP + 4 L-Glutamate + Adenosylcobyric acid + 4 Phosphate | cytosol | 6.3.5.10 | peg_3259 | -
rxn05054: adenosylcobyric acid:(R)-1-aminopropan-2-ol ligase (ADP-forming) | 1-Aminopropan-2-ol + Adenosylcobyric acid + ATP <-> H+ + ADP + Adenosyl cobinamide + Phosphate | cytosol | 6.3.1.10 | peg_3257 | -
rxn05029: ATP:cobinamide Cobeta-adenosyltransferase | Cobinamide + ATP <-> Adenosyl cobinamide + Triphosphate | cytosol | 2.5.1.17 | peg_1376 or peg_3260 | -
rxn03535: ATP:cob(I)yrinic acid-a,c-diamide Cobeta-adenosyltransferase | ATP + Cob(I)yrinate diamide <-> Adenosyl cobyrinate diamide + Triphosphate | cytosol | 2.5.1.17 | peg_1376 or peg_3260 | -
rxn08194: cob(I)alamin adenosyltransferase | Cbl + ATP <-> Calomide + Triphosphate | cytosol | 2.5.1.17 | peg_1376 or peg_3260 | -
rxn03538: Adenosylcobalamin 5'-phosphate synthase | Adenosylcobinamide-GDP + alpha-Ribazole <-> Calomide + GMP | cytosol | 2.7.8.26 | peg_3255 | -
rxn03536: Adenosyl cobinamide kinase | Adenosyl cobinamide + ATP <-> H+ + ADP + Adenosyl cobinamide phosphate | cytosol | 2.7.1.156 | peg_3256 | -
rxn04384: adenosylcobyric acid:(R)-1-aminopropan-2-yl phosphate ligase | Adenosylcobyric acid + (R)-1-Aminopropan-2-yl phosphate + ATP <-> 2 H+ + ADP + Phosphate + Adenosyl cobinamide phosphate | cytosol | 6.3.1.10 | peg_3257 | -
rxn03537: Adenosyl cobinamide phosphate guanyltransferase | H+ + GTP + Adenosyl cobinamide phosphate <-> Adenosylcobinamide-GDP + PPi | cytosol | 2.7.7.62 | peg_3256 | -
rxn04413 | GTP + Adenosyl cobinamide <-> H+ + GDP + Adenosyl cobinamide phosphate | cytosol | 2.7.1.156 | peg_3256 | -
rxn11650: cob(II)yrinic acid-a,c-diamide:FMN oxidoreductase | 2 Cob(II)yrinate diamide + flavin_mononucleotide reduced_C17H22N4O9P <-> 2 H+ + FMN + 2 Cob(I)yrinate diamide | cytosol | 1.16.8.1 | peg_3254 | -
rxn10476: cobaltochelatase | H2O + Hydrogenobyrinate diamide + ATP + Co2+ <-> 2 H+ + Cob(II)yrinate diamide + ADP + Phosphate | cytosol | 6.6.1.2 | peg_178 and peg_180 | -
rxn04050: precorrin-6A reductase | H+ + NADPH + Cobalt-precorrin 6 <-> NADP + Cobalt-precorrin 6B | cytosol | 1.3.1.54 | peg_3268 | -
rxn04385: L-threonine-O-3-phosphate carboxy-lyase | H+ + L-Threonine phosphate -> CO2 + (R)-1-Aminopropan-2-yl phosphate | cytosol | 4.1.1.81 | peg_3258 | -
rxn00029: 5-Aminolevulinate hydro-lyase(adding 5-aminolevulinate and | 2 5-Aminolevulinate -> H+ + 2 H2O + Porphobilinogen | cytosol | 4.2.1.24 | peg_5037 | -
rxn00060: Porphobilinogen ammonia-lyase (polymerizing) | H2O + 4 Porphobilinogen -> 4 NH3 + Hydroxymethylbilane | cytosol | 2.5.1.61, 4.3.1.8 | peg_2398 | -
rxn02264: Hydroxymethylbilane hydro-lyase(cyclizing) | Hydroxymethylbilane <-> H2O + UroporphyrinogenIII | cytosol | 4.2.1.75 | peg_566 | -
rxn02288: Uroporphyrinogen-III carboxy-lyase | 4 H+ + UroporphyrinogenIII <-> 4 CO2 + CoproporphyrinogenIII | cytosol | 4.1.1.37 | peg_2399 | -
rxn04704: coproporphyrinogen-III:S-adenosyl-L-methionine | CoproporphyrinogenIII + 2 S-Adenosyl-L-methionine <-> ProtoporphyrinogenIX + 2 5'-Deoxyadenosine + 2 CO2 + 2 L-Methionine | cytosol | 1.3.98.3, 1.3.99.22 | peg_2007 or peg_7086 | -
rxn02303: Coproporphyrinogen:oxygen oxidoreductase(decarboxylating) | 2 H+ + CoproporphyrinogenIII + O2 <-> ProtoporphyrinogenIX + 2 CO2 + 2 H2O | cytosol | 1.3.3.3 | peg_2481 | -
rxn02304: Protoporphyrinogen-IX:oxygen oxidoreductase | 2 ProtoporphyrinogenIX + 3 O2 <-> 2 Protoporphyrin + 6 H2O | cytosol | 1.3.3.4 | GAP | -
rxn02897: Nicotinate-nucleotide:dimethylbenzimidazole | Nicotinate ribonucleotide + Dimethylbenzimidazole <-> H+ + alpha-Ribazole 5'-phosphate + Niacin | cytosol | 2.4.2.21 | peg_3276 | -
rxn03150: alpha-ribazole 5-phosphate phosphatase | alpha-Ribazole 5'-phosphate + H2O -> H+ + Phosphate + alpha-Ribazole | cytosol | 3.1.3.73 | peg_3277 | -
rxn03384: Uroporphyrinogen I carboxy-lyase | 4 H+ + UroporphyrinogenI <-> 4 CO2 + CoproporphyrinogenI | cytosol | 4.1.1.37 | peg_2399 | -

Genes: peg_3269, peg_3265, peg_3267, peg_3271, peg_3268, peg_3254, peg_4838, peg_1477, peg_3273, peg_3266, peg_2007, peg_7086, peg_2481, GAP, peg_1172, peg_3272, peg_3257, peg_3258, peg_1376, peg_3260, peg_178, peg_180, peg_3259, peg_3275, peg_3255, peg_3256, peg_5037, peg_290, peg_7374, peg_3276, peg_7752, peg_2399, peg_3277, peg_2398, peg_566